One subsystem of PC (cumbof/muODE), a genome-scale metabolic model of an organism or community that the file does not name: 3 reactions and 2 genes.

reaction | equation | compartment | EC | gene rule | PMID
Chorismate pyruvatemutase | Chorismate => Prephenate | cytosol | 5.4.99.5 | CP102288_1_1415 | -
L-arogenate:2-oxoglutarate aminotransferase | Oxaloacetate + Pretyrosine <=> L-Aspartate + Prephenate | cytosol | 2.6.1.1, 2.6.1.57, 2.6.1.27 | CP102288_1_16 | -
L-arogenate:2-oxoglutarate aminotransferase | 2-Oxoglutarate + Pretyrosine <=> L-Glutamate + Prephenate | cytosol | 2.6.1.79 | CP102288_1_16 | -

Subsystem: L-tyrosine biosynthesis III